Transport, Inner Membrane in an organism or community that the file does not name (part 2 of 2)
Subsystem of SRR9206215.asm1 (Gibbons-Lab/2021_microbiome_course_data), a genome-scale metabolic model of an organism or community that the file does not name. It holds 211 reactions and 77 genes.
The model file names no subsystems; reactions are grouped by the subsystem or pathway that their identifiers have in BiGG, VMH, KEGG or MetaCyc, so a group may be only a fragment of its pathway.

115. Passive diffusion
   M-Xylene [periplasm] <-> M-Xylene [cytosol]

116. Nitrogen exchange, diffusion (periplasm)
   Nitrogen [periplasm] <-> Nitrogen [cytosol]

117. Ammonia transport out via proton antiport
   H+ [periplasm] + Ammonium [cytosol] -> H+ [cytosol] + Ammonium [periplasm]
   Genes: k141_51_160

118. Nickel transport out via antiport (periplasm)
   H+ [periplasm] + Potassium [periplasm] + Nickel [cytosol] -> H+ [cytosol] + Potassium [cytosol] + Nickel [periplasm]
   Genes: k141_79_5 or (k141_79_4 and k141_79_5)

119. Nitrate transport via ABC system (periplasm), EC 3.6.3.26
   ATP [cytosol] + H2O [cytosol] + Nitrate [periplasm] -> ADP [cytosol] + H+ [cytosol] + Nitrate [cytosol] + Phosphate [cytosol]
   Genes: k141_31_188 or k141_35_5 or (k141_15_45 and k141_35_5)

120. Ornithine transport via ABC system (periplasm), EC 3.6.3.21
   ATP [cytosol] + H2O [cytosol] + Ornithine [periplasm] -> ADP [cytosol] + H+ [cytosol] + Ornithine [cytosol] + Phosphate [cytosol]
   Genes: k141_88_436

121. Phosphatidate transport via ABC system (n-C12:0, periplasm)
   ATP [cytosol] + H2O [cytosol] + 1,2-didodecanoyl-sn-glycerol 3-phosphate [cytosol] -> ADP [cytosol] + H+ [cytosol] + 1,2-didodecanoyl-sn-glycerol 3-phosphate [periplasm] + Phosphate [cytosol]
   Genes: k141_88_414

122. Phosphatidate transport via ABC system (n-C14:0, periplasm)
   ATP [cytosol] + H2O [cytosol] + 1,2-ditetradecanoyl-sn-glycerol 3-phosphate [cytosol] -> ADP [cytosol] + H+ [cytosol] + 1,2-ditetradecanoyl-sn-glycerol 3-phosphate [periplasm] + Phosphate [cytosol]
   Genes: k141_88_414

123. Phosphatidate transport via ABC system (n-C14:1, periplasm)
   ATP [cytosol] + H2O [cytosol] + 1,2-ditetradec-7-enoyl-sn-glycerol 3-phosphate [cytosol] -> ADP [cytosol] + H+ [cytosol] + 1,2-ditetradec-7-enoyl-sn-glycerol 3-phosphate [periplasm] + Phosphate [cytosol]
   Genes: k141_88_414

124. Phosphatidate transport via ABC system (n-C16:0, periplasm)
   ATP [cytosol] + H2O [cytosol] + 1,2-dihexadecanoyl-sn-glycerol 3-phosphate [cytosol] -> ADP [cytosol] + H+ [cytosol] + 1,2-dihexadecanoyl-sn-glycerol 3-phosphate [periplasm] + Phosphate [cytosol]
   Genes: k141_88_414

125. Phosphatidate transport via ABC system (n-C16:1, periplasm)
   ATP [cytosol] + H2O [cytosol] + 1,2-dihexadec-9-enoyl-sn-glycerol 3-phosphate [cytosol] -> ADP [cytosol] + H+ [cytosol] + 1,2-dihexadec-9-enoyl-sn-glycerol 3-phosphate [periplasm] + Phosphate [cytosol]
   Genes: k141_88_414

126. Phosphatidate transport via ABC system (n-C18:0, periplasm)
   ATP [cytosol] + H2O [cytosol] + 1,2-dioctadecanoyl-sn-glycerol 3-phosphate [cytosol] -> ADP [cytosol] + H+ [cytosol] + 1,2-dioctadecanoyl-sn-glycerol 3-phosphate [periplasm] + Phosphate [cytosol]
   Genes: k141_88_414

127. Phosphatidate transport via ABC system (n-C18:1, periplasm)
   ATP [cytosol] + H2O [cytosol] + 1,2-dioctadec-11-enoyl-sn-glycerol 3-phosphate [cytosol] -> ADP [cytosol] + H+ [cytosol] + 1,2-dioctadec-11-enoyl-sn-glycerol 3-phosphate [periplasm] + Phosphate [cytosol]
   Genes: k141_88_414

128. Phosphatidylethanolamine transport via ABC system (n-C12:0, periplasm)
   ATP [cytosol] + H2O [cytosol] + Phosphatidylethanolamine (didodecanoyl, n-C12:0) [cytosol] -> ADP [cytosol] + H+ [cytosol] + Phosphatidylethanolamine (didodecanoyl, n-C12:0) [periplasm] + Phosphate [cytosol]
   Genes: k141_88_414

129. Phosphatidylethanolamine transport via ABC system (n-C14:0, periplasm)
   ATP [cytosol] + H2O [cytosol] + Phosphatidylethanolamine (ditetradecanoyl, n-C14:0) [cytosol] -> ADP [cytosol] + H+ [cytosol] + Phosphatidylethanolamine (ditetradecanoyl, n-C14:0) [periplasm] + Phosphate [cytosol]
   Genes: k141_88_414

130. Phosphatidylethanolamine transport via ABC system (n-C14:1, periplasm)
   ATP [cytosol] + H2O [cytosol] + Phosphatidylethanolamine (ditetradec-7-enoyl, n-C14:1) [cytosol] -> ADP [cytosol] + H+ [cytosol] + Phosphatidylethanolamine (ditetradec-7-enoyl, n-C14:1) [periplasm] + Phosphate [cytosol]
   Genes: k141_88_414

131. Phosphatidylethanolamine transport via ABC system (n-C16:1, periplasm)
   ATP [cytosol] + H2O [cytosol] + Phosphatidylethanolamine (dihexadec-9enoyl, n-C16:1) [cytosol] -> ADP [cytosol] + H+ [cytosol] + Phosphatidylethanolamine (dihexadec-9enoyl, n-C16:1) [periplasm] + Phosphate [cytosol]
   Genes: k141_88_414

132. Phosphatidylethanolamine transport via ABC system (n-C18:0, periplasm)
   ATP [cytosol] + H2O [cytosol] + Phosphatidylethanolamine (dioctadecanoyl, n-C18:0) [cytosol] -> ADP [cytosol] + H+ [cytosol] + Phosphatidylethanolamine (dioctadecanoyl, n-C18:0) [periplasm] + Phosphate [cytosol]
   Genes: k141_88_414

133. Phosphatidylethanolamine transport via ABC system (n-C18:1, periplasm)
   ATP [cytosol] + H2O [cytosol] + Phosphatidylethanolamine (dioctadec-11-enoyl, n-C18:1) [cytosol] -> ADP [cytosol] + H+ [cytosol] + Phosphatidylethanolamine (dioctadec-11-enoyl, n-C18:1) [periplasm] + Phosphate [cytosol]
   Genes: k141_88_414

134. Phosphatidylglycerol transport via ABC system (n-C12:0, periplasm)
   ATP [cytosol] + H2O [cytosol] + Phosphatidylglycerol (didodecanoyl, n-C12:0) [cytosol] -> ADP [cytosol] + H+ [cytosol] + Phosphatidylglycerol (didodecanoyl, n-C12:0) [periplasm] + Phosphate [cytosol]
   Genes: k141_88_414

135. Phosphatidylglycerol transport via ABC system (n-C14:0, periplasm)
   ATP [cytosol] + H2O [cytosol] + Phosphatidylglycerol (ditetradecanoyl, n-C14:0) [cytosol] -> ADP [cytosol] + H+ [cytosol] + Phosphatidylglycerol (ditetradecanoyl, n-C14:0) [periplasm] + Phosphate [cytosol]
   Genes: k141_88_414

136. Phosphatidylglycerol transport via ABC system (n-C14:1, periplasm)
   ATP [cytosol] + H2O [cytosol] + Phosphatidylglycerol (ditetradec-7-enoyl, n-C14:1) [cytosol] -> ADP [cytosol] + H+ [cytosol] + Phosphatidylglycerol (ditetradec-7-enoyl, n-C14:1) [periplasm] + Phosphate [cytosol]
   Genes: k141_88_414

137. Phosphatidylglycerol transport via ABC system (n-C16:0, periplasm)
   ATP [cytosol] + H2O [cytosol] + Phosphatidylglycerol (dihexadecanoyl, n-C16:0) [cytosol] -> ADP [cytosol] + H+ [cytosol] + Phosphatidylglycerol (dihexadecanoyl, n-C16:0) [periplasm] + Phosphate [cytosol]
   Genes: k141_88_414

138. Phosphatidylglycerol transport via ABC system (n-C16:1, periplasm)
   ATP [cytosol] + H2O [cytosol] + Phosphatidylglycerol (dihexadec-9-enoyl, n-C16:1) [cytosol] -> ADP [cytosol] + H+ [cytosol] + Phosphatidylglycerol (dihexadec-9-enoyl, n-C16:1) [periplasm] + Phosphate [cytosol]
   Genes: k141_88_414

139. Phosphatidylglycerol transport via ABC system (n-C18:0, periplasm)
   ATP [cytosol] + H2O [cytosol] + Phosphatidylglycerol (dioctadecanoyl, n-C18:0) [cytosol] -> ADP [cytosol] + H+ [cytosol] + Phosphatidylglycerol (dioctadecanoyl, n-C18:0) [periplasm] + Phosphate [cytosol]
   Genes: k141_88_414

140. Phosphatidylglycerol transport via ABC system (n-C18:1, periplasm)
   ATP [cytosol] + H2O [cytosol] + Phosphatidylglycerol (dioctadec-11-enoyl, n-C18:1) [cytosol] -> ADP [cytosol] + H+ [cytosol] + Phosphatidylglycerol (dioctadec-11-enoyl, n-C18:1) [periplasm] + Phosphate [cytosol]
   Genes: k141_88_414

141. Phosphatidylglycerophosphate transport via ABC system (n-C12:0, periplasm)
   ATP [cytosol] + H2O [cytosol] + Phosphatidylglycerophosphate (didodecanoyl, n-C12:0) [cytosol] -> ADP [cytosol] + H+ [cytosol] + Phosphatidylglycerophosphate (didodecanoyl, n-C12:0) [periplasm] + Phosphate [cytosol]
   Genes: k141_88_414

142. Phosphatidylglycerophosphate transport via ABC system (n-C14:0, periplasm)
   ATP [cytosol] + H2O [cytosol] + Phosphatidylglycerophosphate (ditetradecanoyl, n-C14:0) [cytosol] -> ADP [cytosol] + H+ [cytosol] + Phosphatidylglycerophosphate (ditetradecanoyl, n-C14:0) [periplasm] + Phosphate [cytosol]
   Genes: k141_88_414

143. Phosphatidylglycerophosphate transport via ABC system (n-C14:1, periplasm)
   ATP [cytosol] + H2O [cytosol] + Phosphatidylglycerophosphate (ditetradec-7-enoyl, n-C14:1) [cytosol] -> ADP [cytosol] + H+ [cytosol] + Phosphatidylglycerophosphate (ditetradec-7-enoyl, n-C14:1) [periplasm] + Phosphate [cytosol]
   Genes: k141_88_414

144. Phosphatidylglycerophosphate transport via ABC system (n-C16:0, periplasm)
   ATP [cytosol] + H2O [cytosol] + Phosphatidylglycerophosphate (dihexadecanoyl, n-C16:0) [cytosol] -> ADP [cytosol] + H+ [cytosol] + Phosphatidylglycerophosphate (dihexadecanoyl, n-C16:0) [periplasm] + Phosphate [cytosol]
   Genes: k141_88_414

145. Phosphatidylglycerophosphate transport via ABC system (n-C16:1, periplasm)
   ATP [cytosol] + H2O [cytosol] + Phosphatidylglycerophosphate (dihexadec-9-enoyl, n-C16:1) [cytosol] -> ADP [cytosol] + H+ [cytosol] + Phosphatidylglycerophosphate (dihexadec-9-enoyl, n-C16:1) [periplasm] + Phosphate [cytosol]
   Genes: k141_88_414

146. Phosphatidylglycerophosphate transport via ABC system (n-C18:0, periplasm)
   ATP [cytosol] + H2O [cytosol] + Phosphatidylglycerophosphate (dioctadecanoyl, n-C18:0) [cytosol] -> ADP [cytosol] + H+ [cytosol] + Phosphatidylglycerophosphate (dioctadecanoyl, n-C18:0) [periplasm] + Phosphate [cytosol]
   Genes: k141_88_414

147. Phosphatidylglycerophosphate transport via ABC system (n-C18:1, periplasm)
   ATP [cytosol] + H2O [cytosol] + Phosphatidylglycerophosphate (dioctadec-11-enoyl, n-C18:1) [cytosol] -> ADP [cytosol] + H+ [cytosol] + Phosphatidylglycerophosphate (dioctadec-11-enoyl, n-C18:1) [periplasm] + Phosphate [cytosol]
   Genes: k141_88_414

148. Phosphate transport in via three Na+ symporter (periplasm)
   3 Sodium [periplasm] + Phosphate [periplasm] -> 3 Sodium [cytosol] + Phosphate [cytosol]
   Genes: k141_34_9

149. Inorganic diphosphatase (one proton translocation) (periplasm), EC 3.6.1.1
   H2O [cytosol] + Diphosphate [cytosol] -> H+ [periplasm] + 2 Phosphate [cytosol]
   Genes: k141_88_448

150. L-Prolinylglycine (Pro-Gly) transport via ABC system (periplasm)
   ATP [cytosol] + H2O [cytosol] + L-Prolinylglycine [periplasm] -> ADP [cytosol] + H+ [cytosol] + Phosphate [cytosol] + L-Prolinylglycine [cytosol]
   Genes: k141_51_335

151. L-proline transport via ABC system (periplasm)
   ATP [cytosol] + H2O [cytosol] + L-Proline [periplasm] -> ADP [cytosol] + H+ [cytosol] + Phosphate [cytosol] + L-Proline [cytosol]
   Genes: k141_46_33 or k141_82_37 or k141_90_16 or (k141_46_32 and k141_46_33)

152. Putrescine transport via ABC system (periplasm), EC 3.6.3.31
   ATP [cytosol] + H2O [cytosol] + Putrescine [periplasm] -> ADP [cytosol] + H+ [cytosol] + Phosphate [cytosol] + Putrescine [cytosol]
   Genes: k141_29_13 or (k141_15_45 and k141_29_15) or (k141_29_13 and k141_29_14) or (k141_29_13 and k141_29_15) or (k141_29_14 and k141_29_15) or (k141_15_45 and k141_29_14 and k141_29_15) or (k141_29_13 and k141_29_14 and k141_29_15)

153. P methyltoluene passive diffusion
   P-methyltoluene [periplasm] -> P-methyltoluene [cytosol]

154. R 3 Hydroxy acid transport diffusion C70   periplasm
   3 hydroxyheptanoic acid [periplasm] <-> 3 hydroxyheptanoic acid [cytosol]

155. R 3 Hydroxyphenyl acid transport diffusion C100   periplasm
   3 Hydroxy 10 phenyldecanoic acid [periplasm] <-> 3 Hydroxy 10 phenyldecanoic acid [cytosol]

156. R 3 Hydroxyphenyl acid transport diffusion C50   periplasm
   3 Hydroxy 5 phenylpentanoic acic [periplasm] <-> 3 Hydroxy 5 phenylpentanoic acic [cytosol]

157. R 3 Hydroxyphenyl acid transport diffusion C60   periplasm
   3 Hydroxy 6 phenylhexanoic acid [periplasm] <-> 3 Hydroxy 6 phenylhexanoic acid [cytosol]

158. R 3 Hydroxyphenyl acid transport diffusion C70   periplasm
   3 Hydroxy 7 phenylheptanoic acid [periplasm] <-> 3 Hydroxy 7 phenylheptanoic acid [cytosol]

159. R 3 Hydroxyphenyl acid transport diffusion C80   periplasm
   3 Hydroxy 8 phenyloctanoic acid [periplasm] <-> 3 Hydroxy 8 phenyloctanoic acid [cytosol]

160. R 3 Hydroxyphenyl acid transport diffusion C90   periplasm
   3 Hydroxy 9 phenylnonanoic acid [periplasm] <-> 3 Hydroxy 9 phenylnonanoic acid [cytosol]

161. D-ribose transport via ABC system (periplasm), EC 3.6.3.17
   ATP [cytosol] + H2O [cytosol] + D-Ribose [periplasm] -> ADP [cytosol] + H+ [cytosol] + Phosphate [cytosol] + D-Ribose [cytosol]
   Genes: k141_69_21 or k141_79_2

162. L-rhamnose transport via proton symport (periplasm)
   H+ [periplasm] + L-Rhamnose [periplasm] -> H+ [cytosol] + L-Rhamnose [cytosol]
   Genes: k141_31_168

163. Salmochelin S4 transport via ABC system periplasm
   ATP [cytosol] + H2O [cytosol] + Salmochelin-S4 [cytosol] -> ADP [cytosol] + H+ [cytosol] + Phosphate [cytosol] + Salmochelin-S4 [periplasm]
   Genes: k141_88_414

164. Sulfite transport via ABC system (periplasm)
   ATP [cytosol] + H2O [cytosol] + Sulfite [periplasm] -> ADP [cytosol] + H+ [cytosol] + Phosphate [cytosol] + Sulfite [cytosol]
   Genes: k141_16_8 or k141_35_5

165. Sulfate transport via sodium symport
   Sodium [periplasm] + Sulfate [periplasm] -> Sodium [cytosol] + Sulfate [cytosol]
   Genes: k141_30_58

166. Spermidine transport via ABC system (periplasm), EC 3.6.3.31
   ATP [cytosol] + H2O [cytosol] + Spermidine [periplasm] -> ADP [cytosol] + H+ [cytosol] + Phosphate [cytosol] + Spermidine [cytosol]
   Genes: k141_29_13 or (k141_29_13 and k141_29_14) or (k141_29_13 and k141_29_14 and k141_29_15)

167. Sucrose transport via PEP:Pyr  (periplasm)
   Phosphoenolpyruvate [cytosol] + Sucrose [periplasm] -> Pyruvate [cytosol] + Sucrose 6-phosphate [cytosol]
   Genes: k141_51_52

168. D-tartrate transport via proton symport (3 H) (periplasm)
   3 H+ [periplasm] + D-tartrate [periplasm] -> 3 H+ [cytosol] + D-tartrate [cytosol]
   Genes: k141_98_10

169. Thymidine transport in via proton symport (periplasm)
   H+ [periplasm] + Thymidine [periplasm] -> H+ [cytosol] + Thymidine [cytosol]
   Genes: k141_82_18

170. L-threonine transport via ABC system (periplasm)
   ATP [cytosol] + H2O [cytosol] + L-Threonine [periplasm] -> ADP [cytosol] + H+ [cytosol] + Phosphate [cytosol] + L-Threonine [cytosol]
   Genes: k141_16_6 or (k141_16_6 and k141_69_21)

171. Trinitrotoluene transport via diffusion  periplasm to cytosol  irreversible
   2 4 6 Trinitrotoluene [periplasm] -> 2 4 6 Trinitrotoluene [cytosol]

172. Toluene transport via diffusion
   Toluene [periplasm] -> Toluene [cytosol]

173. Trehalose transport via PEP:Pyr PTS (periplasm), EC 2.7.1.69
   Phosphoenolpyruvate [cytosol] + Trehalose [periplasm] -> Pyruvate [cytosol] + Alpha,alpha'-Trehalose 6-phosphate [cytosol]
   Genes: k141_51_52

174. Tetracycline transport
   H+ [periplasm] + Tetracycline [periplasm] -> H+ [cytosol] + Tetracycline [cytosol]

175. Uric acid transporter
   H+ [periplasm] + Urate [periplasm] -> H+ [cytosol] + Urate [cytosol]
   Genes: k141_42_33

176. Uracil transport in via proton symport (periplasm)
   H+ [periplasm] + Uracil [periplasm] -> H+ [cytosol] + Uracil [cytosol]
   Genes: k141_42_33 or k141_51_161

177. Urea transport via facilitate diffusion (periplasm)
   Urea [periplasm] <-> Urea [cytosol]
   Genes: k141_42_258

178. Uridine transport in via proton symport (periplasm)
   H+ [periplasm] + Uridine [periplasm] -> H+ [cytosol] + Uridine [cytosol]
   Genes: k141_82_18

179. L-valine transport via ABC system (periplasm)
   ATP [cytosol] + H2O [cytosol] + L-Valine [periplasm] -> ADP [cytosol] + H+ [cytosol] + Phosphate [cytosol] + L-Valine [cytosol]
   Genes: k141_16_6 or k141_90_16 or (k141_16_6 and k141_69_21)

180. Xanthine transport in via proton symport (periplasm)
   H+ [periplasm] + Xanthine [periplasm] -> H+ [cytosol] + Xanthine [cytosol]
   Genes: k141_42_33 or k141_51_161

181. Xanthosine transport via proton symport (periplasm)
   H+ [periplasm] + Xanthosine [periplasm] -> H+ [cytosol] + Xanthosine [cytosol]
   Genes: k141_82_18

182. D-xylose transport in via proton symport (periplasm)
   H+ [periplasm] + D-Xylose [periplasm] -> H+ [cytosol] + D-Xylose [cytosol]
   Genes: k141_51_280 or k141_89_29

183. Zinc transport out via antiport (periplasm)
   H+ [periplasm] + Potassium [periplasm] + Zinc [cytosol] -> H+ [cytosol] + Potassium [cytosol] + Zinc [periplasm]
   Genes: k141_79_5 or (k141_79_4 and k141_79_5)

184. Autoinducer-2 ABC transporter
   ATP [cytosol] + H2O [cytosol] + (2R,4S)-2-methyl-2,3,3,4-tetrahydroxytetrahydrofuran [periplasm] -> ADP [cytosol] + H+ [cytosol] + (2R,4S)-2-methyl-2,3,3,4-tetrahydroxytetrahydrofuran [cytosol] + Phosphate [cytosol]
   Genes: k141_69_21

185. Quorum signal AI-2 exporter
   (2R,4S)-2-methyl-2,3,3,4-tetrahydroxytetrahydrofuran [cytosol] -> (2R,4S)-2-methyl-2,3,3,4-tetrahydroxytetrahydrofuran [periplasm]

186. L-arabinose transport via ABC system (periplasm), EC 3.6.3.17
   L-Arabinose [periplasm] + ATP [cytosol] + H2O [cytosol] -> ADP [cytosol] + L-Arabinose [cytosol] + H+ [cytosol] + Phosphate [cytosol]
   Genes: k141_21_68

187. L-arabinose transport via proton antiport (periplasm)
   L-Arabinose [cytosol] + H+ [periplasm] -> L-Arabinose [periplasm] + H+ [cytosol]
   Genes: k141_88_164

188. L-arabinose transport via proton symport (periplasm)
   L-Arabinose [periplasm] + H+ [periplasm] -> L-Arabinose [cytosol] + H+ [cytosol]
   Genes: k141_89_29

189. Arsenate reversible transport via symport (periplasm)
   Arsenate [periplasm] + H+ [periplasm] -> Arsenate [cytosol] + H+ [cytosol]
   Genes: k141_42_178

190. Arsenate transporter via sodium antiport (periplasm)
   Arsenate [cytosol] + Sodium [periplasm] -> Arsenate [periplasm] + Sodium [cytosol]

191. D-carnitine transport via ABC system (periplasm)
   ATP [cytosol] + D-Carnitine [periplasm] + H2O [cytosol] -> ADP [cytosol] + D-Carnitine [cytosol] + H+ [cytosol] + Phosphate [cytosol]
   Genes: k141_46_32 and k141_46_33

192. L-carnitine/D-carnitine antiporter (periplasm)
   D-Carnitine [cytosol] + L-Carnitine [periplasm] -> D-Carnitine [periplasm] + L-Carnitine [cytosol]

193. Chromate transport via ABC system (periplasm)
   ATP [cytosol] + Chromate [periplasm] + H2O [cytosol] -> ADP [cytosol] + Chromate [cytosol] + H+ [cytosol] + Phosphate [cytosol]
   Genes: k141_16_8 or k141_35_5

194. Chromate transport out via proton antiport (cytoplasm to periplasm)
   Chromate [cytosol] + H+ [periplasm] -> Chromate [periplasm] + H+ [cytosol]
   Genes: k141_46_20 and k141_76_17

195. L-cysteine export via ABC system (cytoplasm to periplasm), EC 3.6.3.21
   ATP [cytosol] + L-Cysteine [cytosol] + H2O [cytosol] -> ADP [cytosol] + L-Cysteine [periplasm] + H+ [cytosol] + Phosphate [cytosol]
   Genes: k141_41_20 or k141_57_102 or (k141_51_335 and k141_57_102)

196. L-cysteine uptake via ABC system (periplasm), EC 3.6.3.21
   ATP [cytosol] + L-Cysteine [periplasm] + H2O [cytosol] -> ADP [cytosol] + L-Cysteine [cytosol] + H+ [cytosol] + Phosphate [cytosol]
   Genes: k141_88_436

197. D-arabinose transport via ABC system (periplasm)
   D Arabinose [periplasm] + ATP [cytosol] + H2O [cytosol] -> ADP [cytosol] + D Arabinose [cytosol] + H+ [cytosol] + Phosphate [cytosol]
   Genes: k141_21_68

198. D-arabinose transport via proton antiport (periplasm)
   D Arabinose [cytosol] + H+ [periplasm] -> D Arabinose [periplasm] + H+ [cytosol]
   Genes: k141_88_164

199. D-arabinose transport via proton symport (periplasm)
   D Arabinose [periplasm] + H+ [periplasm] -> D Arabinose [cytosol] + H+ [cytosol]
   Genes: k141_89_29

200. Iron (II) transport via ABC system (GTP) (periplasm)
   Fe2+ [periplasm] + GTP [cytosol] + H2O [cytosol] -> Fe2+ [cytosol] + GDP [cytosol] + H+ [cytosol] + Phosphate [cytosol]
   Genes: k141_36_37

201. Iron(II) transport out via antiport (periplasm)
   Fe2+ [cytosol] + H+ [periplasm] + Potassium [periplasm] -> Fe2+ [periplasm] + H+ [cytosol] + Potassium [cytosol]
   Genes: k141_79_5 or (k141_79_4 and k141_79_5)

202. Glycine betaine transport via ABC system (periplasm)
   ATP [cytosol] + Glycine betaine [periplasm] + H2O [cytosol] -> ADP [cytosol] + Glycine betaine [cytosol] + H+ [cytosol] + Phosphate [cytosol]
   Genes: k141_35_5 or k141_46_33 or (k141_46_32 and k141_46_33) or (k141_46_31 and k141_46_32 and k141_46_33)

203. Glycine betaine transport via proton antiport (periplasm)
   Glycine betaine [cytosol] + H+ [periplasm] -> Glycine betaine [periplasm] + H+ [cytosol]

204. L-lysine transport via ABC system (periplasm), EC 3.6.3.21
   ATP [cytosol] + H2O [cytosol] + L-Lysine [periplasm] -> ADP [cytosol] + H+ [cytosol] + L-Lysine [cytosol] + Phosphate [cytosol]
   Genes: k141_44_69 or k141_88_436 or k141_90_16

205. L-lysine transport out via proton antiport (cytoplasm to periplasm)
   H+ [periplasm] + L-Lysine [cytosol] -> H+ [cytosol] + L-Lysine [periplasm]
   Genes: k141_51_192

206. Melibiose transport in via symport (periplasm)
   H+ [periplasm] + Melibiose [periplasm] -> H+ [cytosol] + Melibiose [cytosol]

207. Melibiose transport in via antiport (periplasm)
   H+ [periplasm] + Melibiose [cytosol] -> H+ [cytosol] + Melibiose [periplasm]
   Genes: k141_88_164

208. Manganese transport in via permease (no H+)
   Manganese [cytosol] -> Manganese [periplasm]
   Genes: k141_42_115

209. Manganese (Mn+2) transport in via proton symport (periplasm)
   H+ [periplasm] + Manganese [periplasm] -> H+ [cytosol] + Manganese [cytosol]
   Genes: k141_51_38 or k141_54_37

210. Protoheme transport via ABC system  periplasm to cytosol
   ATP [cytosol] + H2O [cytosol] + Protoheme [periplasm] -> ADP [cytosol] + H+ [cytosol] + Protoheme [cytosol] + Phosphate [cytosol]
   Genes: k141_19_49 and k141_69_92

211. Protoheme transport via ABC system (periplasm), EC 3.6.3.41
   ATP [cytosol] + H2O [cytosol] + Protoheme [cytosol] -> ADP [cytosol] + H+ [cytosol] + Protoheme [periplasm] + Phosphate [cytosol]
   Genes: k141_36_74